A KEGG organism pathway
Organism: Bifidobacterium animalis subsp. lactis Bi-07 (Prokaryotes > Bacteria > Actinomycetota > Bifidobacterium)
Genes are placed on KEGG's reference pathway by orthology. The organism may not use every step.

Reactions
- Succinate <=> Fumarate. Quinone + Succinate <=> Hydroquinone + Fumarate (R02164, EC 1.3.5.1). Catalysed by succinate dehydrogenase flavoprotein subunit: W91_1094; succinate dehydrogenase iron-sulfur subunit: W91_1095.
- Pyruvate => Acetyl-CoA. Acetyl-CoA + Formate <=> CoA + Pyruvate (R00212, EC 2.3.1.54). Catalysed by formate C-acetyltransferase: W91_1109.
- Pyruvate => (S)-2-Acetolactate. (S)-2-Acetolactate + CO2 <=> 2 Pyruvate (R00226, EC 2.2.1.6). Catalysed by acetolactate synthase I/II/III large subunit: W91_0283; acetolactate synthase I/III small subunit: W91_0282.
- (R)-Acetoin <=> (R,R)-Butane-2,3-diol. (R,R)-Butane-2,3-diol + NAD+ <=> (R)-Acetoin + NADH + H+ (R02946, EC 1.1.1.4). Catalysed by meso-butanediol dehydrogenase / (S,S)-butanediol dehydrogenase / diacetyl reductase: W91_0752.
- Diacetyl => (R)-Acetoin. (R)-Acetoin + NAD+ <=> Diacetyl + NADH + H+ (R02855, EC 1.1.1.303). Catalysed by meso-butanediol dehydrogenase / (S,S)-butanediol dehydrogenase / diacetyl reductase: W91_0752.
- Diacetyl => (S)-Acetoin. Diacetyl + NADH + H+ <=> (S)-Acetoin + NAD+ (R09078, EC 1.1.1.304). Catalysed by meso-butanediol dehydrogenase / (S,S)-butanediol dehydrogenase / diacetyl reductase: W91_0752.
- (S)-Acetoin <=> (S,S)-Butane-2,3-diol. (S,S)-Butane-2,3-diol + NAD+ <=> (S)-Acetoin + NADH + H+ (R03707, EC 1.1.1.76). Catalysed by meso-butanediol dehydrogenase / (S,S)-butanediol dehydrogenase / diacetyl reductase: W91_0752.
- Butanal => Butanoyl-CoA. Butanal + CoA + NAD+ <=> Butanoyl-CoA + NADH + H+ (R01172, EC 1.2.1.10). Catalysed by acetaldehyde dehydrogenase / alcohol dehydrogenase: W91_0394.
- meso-2,3-Butanediol <=> (R)-Acetoin. meso-2,3-Butanediol + NAD+ <=> (R)-Acetoin + NADH + H+ (R10505, EC 1.1.1.-). Catalysed by meso-butanediol dehydrogenase / (S,S)-butanediol dehydrogenase / diacetyl reductase: W91_0752.

Name of this pathway: Butanoate metabolism - Bifidobacterium animalis subsp. lactis Bi-07
KEGG pathway bls00650
Class: Metabolism > Carbohydrate metabolism
